214851.71 (emmamglass/ProbioticsAndWomensHealth): Carbon fixation in photosynthetic organisms
Organism: Subdoligranulum variabile
3 reactions and 11 genes.
The model file names no subsystems; reactions are grouped by the subsystem or pathway that their identifiers have in BiGG, VMH, KEGG or MetaCyc, so a group may be only a fragment of its pathway.
Gene identifiers with a prefix, such as rbp:B6259_04225, appear to be sequence matches in KEGG and can belong to other species.

- D-fructose-6-phosphate + Glyceraldehyde3-phosphate <=> D-Xylulose5-phosphate + D-Erythrose4-phosphate in the cytosol. Transketolase, Putative (EC 2.2.1.1), encoded by rbp:B6259_04225 or blab:EYS05_07490 or fpr:FP2_32130 or fpa:FPR_10200 or caer:CSV91_08190 or fpa:FPR_10190 or fpr:FP2_32120.
- Glycerone-phosphate + D-Erythrose4-phosphate <=> Sedoheptulose 1,7-bisphosphate in the cytosol. Sedoheptulose 1,7-Bisphosphate D-Glyceraldehyde-3-Phosphate-Lyase (EC 4.1.2.-, 4.1.2.13), encoded by fpa:FPR_05820 or cct:CC1_13320 or cbol:CGC65_19045.
- 6-O-phosphonato-beta-D-fructofuranose + Phosphate => H2O + Acetylphosphate + D-Erythrose4-phosphate in the cytosol. D-fructose-6-phosphate D-erythrose-4-phosphate-lyase (adding phosphate, acetyl-phosphate-forming) (EC 4.1.2.22), encoded by rix:RO1_37910.

Genes: fpa:FPR_05820, cct:CC1_13320, cbol:CGC65_19045, rbp:B6259_04225, blab:EYS05_07490, fpr:FP2_32130, fpa:FPR_10200, caer:CSV91_08190, fpa:FPR_10190, fpr:FP2_32120, rix:RO1_37910